Path2Models BMID000000142496: Fatty acid elongation
Organism: Tistrella mobilis (strain KA081020-065)
14 reactions and 23 genes.
The model assigns no subsystems; reactions are grouped by the KEGG pathway of their KEGG reaction, so a group may be only a fragment of its pathway. Arrows are two-way because the pipeline did not curate directions.

1. butanoyl-CoA:acetyl-CoA C-butanoyltransferase (MNXR343_i), EC 2.3.1.155, 2.3.1.16, 2.3.1.9
   CoA + 3-oxohexanoyl-CoA <=> acetyl-CoA(4-) + butanoyl-CoA  (intracellular)
   Genes: TMO_0154 or TMO_2084 or TMO_2578 or TMO_a0517 or TMO_b0560 or TMO_c0429

2. (S)-hydroxyhexanoyl-CoA:NAD+ oxidoreductase (MNXR2901_i), EC 1.1.1.211, 1.1.1.35
   H(+) + NADH(2-) + 3-oxohexanoyl-CoA <=> (S)-3-hydroxyhexanoyl-CoA + NAD(+)  (intracellular)
   Genes: TMO_0632 or TMO_c0783

3. (S)-Hydroxyhexanoyl-CoA hydro-lyase (MNXR1866_i), EC 4.2.1.-, 4.2.1.17, 4.2.1.74
   H2O + trans-hex-2-enoyl-CoA <=> (S)-3-hydroxyhexanoyl-CoA  (intracellular)
   Genes: TMO_1617 or TMO_2422 or TMO_3563 or TMO_a0447 or TMO_b0241 or TMO_b0434 or TMO_c0833

4. (S)-hydroxyoctanoyl-CoA:NAD+ oxidoreductase (MNXR2902_i), EC 1.1.1.211, 1.1.1.35
   H(+) + NADH(2-) + 3-oxooctanoyl-CoA <=> (S)-3-hydroxyoctanoyl-CoA + NAD(+)  (intracellular)
   Genes: TMO_0632 or TMO_c0783

5. (S)-Hydroxyoctanoyl-CoA hydro-lyase (MNXR1867_i), EC 4.2.1.17, 4.2.1.74
   H2O + trans-oct-2-enoyl-CoA <=> (S)-3-hydroxyoctanoyl-CoA  (intracellular)
   Genes: TMO_1617 or TMO_2422 or TMO_3563 or TMO_a0447 or TMO_b0241 or TMO_b0434 or TMO_c0833

6. (S)-hydroxydecanoyl-CoA:NAD+ oxidoreductase (MNXR2903_i), EC 1.1.1.211, 1.1.1.35
   H(+) + NADH(2-) + 3-oxodecanoyl-CoA <=> (S)-3-hydroxydecanoyl-CoA + NAD(+)  (intracellular)
   Genes: TMO_0632 or TMO_c0783

7. (S)-Hydroxydecanoyl-CoA hydro-lyase (MNXR1868_i), EC 4.2.1.17, 4.2.1.74
   H2O + trans-dec-2-enoyl-CoA <=> (S)-3-hydroxydecanoyl-CoA  (intracellular)
   Genes: TMO_1617 or TMO_2422 or TMO_3563 or TMO_a0447 or TMO_b0241 or TMO_b0434 or TMO_c0833

8. (S)-3-hydroxydodecanoyl-CoA:NAD+ oxidoreductase (MNXR2904_i), EC 1.1.1.211, 1.1.1.35
   H(+) + NADH(2-) + 3-oxolauroyl-CoA <=> (S)-3-hydroxylauroyl-CoA + NAD(+)  (intracellular)
   Genes: TMO_0632 or TMO_c0783

9. (S)-3-Hydroxydodecanoyl-CoA hydro-lyase (MNXR1869_i), EC 4.2.1.17, 4.2.1.74
   H2O + trans-dodec-2-enoyl-CoA(4-) <=> (S)-3-hydroxylauroyl-CoA  (intracellular)
   Genes: TMO_1617 or TMO_2422 or TMO_3563 or TMO_a0447 or TMO_b0241 or TMO_b0434 or TMO_c0833

10. (S)-3-Hydroxytetradecanoyl-CoA:NAD+ oxidoreductase (MNXR2905_i), EC 1.1.1.211, 1.1.1.35
   H(+) + NADH(2-) + 3-oxotetradecanoyl-CoA <=> (S)-3-hydroxytetradecanoyl-CoA + NAD(+)  (intracellular)
   Genes: TMO_0632 or TMO_c0783

11. (S)-3-Hydroxytetradecanoyl-CoA hydro-lyase (MNXR1870_i), EC 4.2.1.17, 4.2.1.74
   H2O + trans-tetradec-2-enoyl-CoA <=> (S)-3-hydroxytetradecanoyl-CoA  (intracellular)
   Genes: TMO_1617 or TMO_2422 or TMO_3563 or TMO_a0447 or TMO_b0241 or TMO_b0434 or TMO_c0833

12. (S)-3-Hydroxyhexadecanoyl-CoA:NAD+ oxidoreductase (MNXR2906_i), EC 1.1.1.211, 1.1.1.35
   H(+) + NADH(2-) + 3-oxopalmitoyl-CoA(4-) <=> NAD(+) + (S)-3-hydroxypalmitoyl-CoA  (intracellular)
   Genes: TMO_0632 or TMO_c0783

13. (S)-3-Hydroxyhexadecanoyl-CoA hydro-lyase (MNXR1871_i), EC 4.2.1.17, 4.2.1.74
   H2O + (E)-hexadec-2-enoyl-CoA <=> (S)-3-hydroxypalmitoyl-CoA  (intracellular)
   Genes: TMO_1617 or TMO_2422 or TMO_3563 or TMO_a0447 or TMO_b0241 or TMO_b0434 or TMO_c0833

14. Palmitoyl-CoA hydrolase (MNXR1988_i), EC 3.1.2.2, 3.1.2.22
   H2O + palmitoyl-CoA <=> H(+) + palmitate + CoA  (intracellular)
   Genes: TMO_3198 or TMO_1434 or TMO_2034 or TMO_3063 or TMO_a0167 or TMO_b0109 or TMO_c0766 or TMO_c0786

Genes: TMO_0154, TMO_2084, TMO_2578, TMO_a0517, TMO_b0560, TMO_c0429, TMO_0632, TMO_c0783, TMO_1617, TMO_2422, TMO_3563, TMO_a0447, TMO_b0241, TMO_b0434, TMO_c0833, TMO_3198, TMO_1434, TMO_2034, TMO_3063, TMO_a0167, TMO_b0109, TMO_c0766, TMO_c0786